One subsystem of C_beijerinckii_13821 (DriesClose/Validation-PaRMMoSaHN), a genome-scale metabolic model of an organism or community that the file does not name: 27 reactions and 7 genes.

1. Glycerol:NAD+ oxidoreductase, EC 1.1.1.1
   NAD + Glycerol <-> H+ + NADH + D-Glyceraldehyde  (cytosol)
   Genes: EGBHEG_13255 or EGBHEG_14870 or EGBHEG_21390 or EGBHEG_23635

2. Glycerol:NADP+ oxidoreductase, EC 1.1.1.2
   NADP + Glycerol <-> H+ + NADPH + D-Glyceraldehyde  (cytosol)
   Genes: EGBHEG_00935 or EGBHEG_03285 or EGBHEG_13255 or EGBHEG_14870

3. Xylitol:NADP+ oxidoreductase, EC 1.1.1.21, 1.1.1.139
   NADP + Xylitol <-> H+ + NADPH + Xylose  (cytosol)
   Genes: EGBHEG_13255 or EGBHEG_14870

4. ATP:D-ribulose 5-phosphotransferase, EC 2.7.1.16
   ATP + D-Ribulose -> H+ + ADP + D-Ribulose5-phosphate  (cytosol)
   Genes: EGBHEG_12355

5. L-Arabitol:NAD+ 1-oxidoreductase, EC 1.1.1.21, 1.1.1.139
   NAD + L-Lyxitol <-> H+ + NADH + L-Arabinose  (cytosol)
   Genes: EGBHEG_13255 or EGBHEG_14870

6. L-Arabitol:NADP+ 1-oxidoreductase, EC 1.1.1.21, 1.1.1.139
   NADP + L-Lyxitol <-> H+ + NADPH + L-Arabinose  (cytosol)
   Genes: EGBHEG_13255 or EGBHEG_14870

7. D-Glucitol:NADP+ 1-oxidoreductase, EC 1.1.1.21, 1.1.1.139
   NADP + Sorbitol <-> H+ + D-Glucose + NADPH  (cytosol)
   Genes: EGBHEG_13255 or EGBHEG_14870

8. Propane-1,2-diol:NAD+ 1-oxidoreductase, EC 1.1.1.21, 1.1.1.139
   NADP + 1,2-Propanediol <-> H+ + NADPH + Lactaldehyde  (cytosol)
   Genes: EGBHEG_13255 or EGBHEG_14870

9. Lactaldehyde:NAD+ 1-oxidoreductase, EC 1.1.1.21, 1.1.1.139
   NAD + Lactaldehyde <-> H+ + NADH + 2-Oxopropanal  (cytosol)
   Genes: EGBHEG_13255 or EGBHEG_14870

10. (R)-Lactaldehyde:NAD+ oxidoreductase, EC 1.1.1.78
   NAD + D-Lactaldehyde <-> H+ + NADH + 2-Oxopropanal  (cytosol)
   Genes: EGBHEG_13255 or EGBHEG_14870

11. Lactaldehyde:NAD+ 1-oxidoreductase, EC 1.1.1.21, 1.1.1.139
   NAD + L-Lactaldehyde <-> H+ + NADH + 2-Oxopropanal  (cytosol)
   Genes: EGBHEG_13255 or EGBHEG_14870

12. Alditol:NAD+ 1-oxidoreductase, EC 1.1.1.21, 1.1.1.139
   NAD + Alditol <-> H+ + NADH + Aldose  (cytosol)
   Genes: EGBHEG_13255 or EGBHEG_14870

13. Alditol:NADP+ 1-oxidoreductase, EC 1.1.1.21, 1.1.1.139
   NADP + Alditol <-> H+ + NADPH + Aldose  (cytosol)
   Genes: EGBHEG_13255 or EGBHEG_14870

14. galactitol:NAD+ 1-oxidoreductase, EC 1.1.1.21, 1.1.1.139
   H+ + NADH + Galactose <-> NAD + Dulcose  (cytosol)
   Genes: EGBHEG_13255 or EGBHEG_14870

15. galactitol:NADP+ 1-oxidoreductase, EC 1.1.1.21, 1.1.1.139
   H+ + NADPH + Galactose <-> NADP + Dulcose  (cytosol)
   Genes: EGBHEG_13255 or EGBHEG_14870

16. galactitol:NAD+ 1-oxidoreductase, EC 1.1.1.21, 1.1.1.139
   H+ + NADH + beta D-Galactose <-> NAD + Dulcose  (cytosol)
   Genes: EGBHEG_13255 or EGBHEG_14870

17. galactitol:NAD+ 1-oxidoreductase, EC 1.1.1.21, 1.1.1.139
   H+ + NADH + alpha-D-Galactose <-> NAD + Dulcose  (cytosol)
   Genes: EGBHEG_13255 or EGBHEG_14870

18. galactitol:NADP+ 1-oxidoreductase, EC 1.1.1.21, 1.1.1.139
   H+ + NADPH + beta D-Galactose <-> NADP + Dulcose  (cytosol)
   Genes: EGBHEG_13255 or EGBHEG_14870

19. galactitol:NADP+ 1-oxidoreductase, EC 1.1.1.21, 1.1.1.139
   H+ + NADPH + alpha-D-Galactose <-> NADP + Dulcose  (cytosol)
   Genes: EGBHEG_13255 or EGBHEG_14870

20. xylitol:NADP+ oxidoreductase, EC 1.1.1.21, 1.1.1.139
   NADP + Xylitol <-> H+ + NADPH + alpha-D-Xylose  (cytosol)
   Genes: EGBHEG_13255 or EGBHEG_14870

21. xylitol:NADP+ oxidoreductase, EC 1.1.1.21, 1.1.1.139
   NADP + Xylitol <-> H+ + NADPH + beta-D-Xylose  (cytosol)
   Genes: EGBHEG_13255 or EGBHEG_14870

22. L-Arabitol:NAD+ 1-oxidoreductase, EC 1.1.1.21, 1.1.1.139
   NAD + L-Lyxitol <-> H+ + NADH + beta-L-Arabinose  (cytosol)
   Genes: EGBHEG_13255 or EGBHEG_14870

23. L-Arabitol:NADP+ 1-oxidoreductase, EC 1.1.1.21, 1.1.1.139
   NADP + L-Lyxitol <-> H+ + NADPH + beta-L-Arabinose  (cytosol)
   Genes: EGBHEG_13255 or EGBHEG_14870

24. L-Arabitol:NAD+ 1-oxidoreductase, EC 1.1.1.21, 1.1.1.139
   NAD + L-Lyxitol <-> H+ + NADH + alpha-L-Arabinose  (cytosol)
   Genes: EGBHEG_13255 or EGBHEG_14870

25. L-Arabitol:NADP+ 1-oxidoreductase, EC 1.1.1.21, 1.1.1.139
   NADP + L-Lyxitol <-> H+ + NADPH + alpha-L-Arabinose  (cytosol)
   Genes: EGBHEG_13255 or EGBHEG_14870

26. Propane-1,2-diol:NAD+ 1-oxidoreductase, EC 1.1.1.21, 1.1.1.139
   NADP + (2S)-propane-1,2-diol <-> H+ + NADPH + L-Lactaldehyde  (cytosol)
   Genes: EGBHEG_13255 or EGBHEG_14870

27. Propane-1,2-diol:NAD+ 1-oxidoreductase, EC 1.1.1.21, 1.1.1.139
   NADP + (R)-1,2-Propanediol <-> H+ + NADPH + D-Lactaldehyde  (cytosol)
   Genes: EGBHEG_13255 or EGBHEG_14870

Genes: EGBHEG_13255, EGBHEG_14870, EGBHEG_21390, EGBHEG_23635, EGBHEG_00935, EGBHEG_03285, EGBHEG_12355

Subsystem: D-arabinose degradation V